Organism: Mus musculus
Category: Metabolic

Description:
A triglyceride (TG, triacylglycerol, TAG, or triacylglyceride) is an ester derived from glycerol and three fatty acids. Triglycerides are the main constituents of body fat in humans and other animals, as well as vegetable fat. They are also present in the blood to enable the bidirectional transference of adipose fat and blood glucose from the liver, and are a major component of human skin oils (Wikipedia). De novo biosynthesis of triglycerides is also known as the phosphatidic acid pathway, and it is mainly associated with the liver and adipose tissue. All membrane-localized enzymes are coloured dark green in the image. First, dihydroxyacetone phosphate (or glycerone phosphate) from glycolysis is used by the cytosolic enzyme glycerol-3-phosphate dehydrogenase [NAD(+)] to synthesize sn-glycerol 3-phosphate. Second, the mitochondrial outer membrane enzyme glycerol-3-phosphate acyltransferase esterifies an acyl-group to the sn-1 position of sn-glycerol 3-phosphate to form 1-acyl-sn-glycerol 3-phosphate (lysophosphatidic acid or LPA). The next three steps are localized to the endoplasmic reticulum membrane. The enzyme 1-acyl-sn-glycerol-3-phosphate acyltransferase converts LPA into phosphatidic acid (1,2-diacyl-sn-glycerol 3-phosphate) by esterifying an acyl-group to the sn-2 position of the glycerol backbone. Next, magnesium-dependent phosphatidate phosphatase catalyzes the conversion of phosphatidic acid into diacylglycerol. Last, the enzyme diacylglycerol O-acyltransferase synthesizes triacylglycerol from diacylglycerol and a fatty acyl-CoA.

Reactions and transport:
1. NADH + Dihydroxyacetone phosphate + Hydrogen Ion => NAD + Glycerol 3-phosphate; catalysed by Glycerol-3-phosphate dehydrogenase [NAD(+)], cytoplasmic (Gpd1)
2. Anteisopentacosanoyl-CoA + Glycerol 3-phosphate => Coenzyme A + LPA(a-25:0/0:0); catalysed by Glycerol-3-phosphate acyltransferase 1, mitochondrial (Gpam)
3. Transport: LPA(a-25:0/0:0) [Mitochondrial Outer Membrane] => LPA(a-25:0/0:0) [Endoplasmic Reticulum Membrane]
4. LPA(a-25:0/0:0) + Isopentadecanoyl-CoA => Coenzyme A + PA(a-25:0/i-15:0); catalysed by 1-acyl-sn-glycerol-3-phosphate acyltransferase beta (Agpat2)
5. Water + PA(a-25:0/i-15:0) => DG(a-25:0/i-15:0/0:0) + Phosphate; catalysed by Phosphatidate phosphatase LPIN1 (Lpin1)
6. DG(a-25:0/i-15:0/0:0) + Isoeicosanoyl-CoA => Coenzyme A + TG(a-25:0/i-15:0/i-20:0); catalysed by Diacylglycerol O-acyltransferase 1 (Dgat1)

Linked pathways:
Glycolysis via Dihydroxyacetone phosphate

Proteins:
Diacylglycerol O-acyltransferase 1 (Dgat1, Q9Z2A7); Glycerol-3-phosphate acyltransferase 1, mitochondrial (Gpam, Q61586); Phosphatidate phosphatase LPIN1 (Lpin1, Q91ZP3); 1-acyl-sn-glycerol-3-phosphate acyltransferase beta (Agpat2, Q8K3K7); Glycerol-3-phosphate dehydrogenase [NAD(+)], cytoplasmic (Gpd1, P13707)

Metabolites:
Anteisopentacosanoyl-CoA; Coenzyme A; DG(a-25:0/i-15:0/0:0); Dihydroxyacetone phosphate; Glycerol 3-phosphate; Hydrogen Ion; Isoeicosanoyl-CoA; Isopentadecanoyl-CoA; LPA(a-25:0/0:0); NAD; NADH; PA(a-25:0/i-15:0); Phosphate; TG(a-25:0/i-15:0/i-20:0); Water

Pathway: De Novo Triacylglycerol Biosynthesis TG(a-25:0/i-15:0/i-20:0) (SMP0103592, PW104632)